Path2Models BMID000000141442: Primary bile acid biosynthesis
Organism: Mycobacterium vanbaalenii (strain DSM 7251 / PYR-1)
4 reactions and 3 genes.
The model assigns no subsystems; reactions are grouped by the KEGG pathway of their KEGG reaction, so a group may be only a fragment of its pathway. Arrows are two-way because the pipeline did not curate directions.

1. 3alpha,7alpha-dihydroxy-5beta-cholestanoyl-CoA 25-epimerase (MNXR18350_i), EC 5.1.99.4
   (25R)-3alpha,7alpha-dihydroxy-5beta-cholestan-26-oyl-CoA(4-) <=> (25S)-3α,7α-dihydroxy-5β-cholestanoyl-CoA  (intracellular)
   Genes: Mvan_4578

2. 3alpha,7alpha,12alpha-trihydroxy-5beta-cholestan-26-oyl-CoA 25-epimerase (MNXR60899_i), EC 5.1.99.4
   (25R)-3alpha,7alpha,12alpha-trihydroxy-5beta-cholestan-26-oyl-CoA(4-) <=> (25S)-3α,7α,12α-trihydroxy-5β-cholestanoyl-CoA  (intracellular)
   Genes: Mvan_4578

3. Glycocholate amidohydrolase (MNXR5927_i), EC 3.5.1.24
   glycocholate + H2O <=> glycine + cholate  (intracellular)
   Genes: Mvan_5516 or MetaCyc_GIWR_5567_MONOMER

4. Taurocholate amidohydrolase (MNXR35763_i), EC 3.5.1.24
   H2O + Taurocholate <=> taurine + cholate  (intracellular)
   Genes: Mvan_5516

Genes: Mvan_4578, Mvan_5516, MetaCyc_GIWR_5567_MONOMER